R_intestinalis_L182 (cumbof/muODE): N10-formyl-tetrahydrofolate biosynthesis
Organism: an organism or community that the file does not name
12 reactions and 5 genes.

1. 5-Methyltetrahydrofolate:L-homocysteine S-methyltransferase (rxn00693_c0), EC 2.1.1.13
   Homocysteine + 5-Methyltetrahydrofolate → L-Methionine + Tetrahydrofolate  (cytosol)
   Genes: LR027880_1_3071

2. 5,6,7,8-Tetrahydrofolate:NAD+ oxidoreductase (rxn00684_c0), EC 1.5.1.3
   NAD + Tetrahydrofolate ⇌ H+ + NADH + Dihydrofolate  (cytosol)
   Genes: LR027880_1_2650 or LR027880_1_916

3. 5,6,7,8-Tetrahydrofolate:NADP+ oxidoreductase (rxn00686_c0), EC 1.5.1.3
   NADP + Tetrahydrofolate ⇌ H+ + NADPH + Dihydrofolate  (cytosol)
   Genes: LR027880_1_2650 or LR027880_1_916

4. Dihydrofolate:NAD+ oxidoreductase (rxn01601_c0), EC 1.5.1.3
   NAD + Dihydrofolate ⇌ H+ + NADH + Folate  (cytosol)
   Genes: LR027880_1_2650 or LR027880_1_916

5. Dihydrofolate:NADP+ oxidoreductase (rxn01602_c0), EC 1.5.1.3
   H+ + NADPH + Folate → NADP + Dihydrofolate  (cytosol)
   Genes: LR027880_1_2650 or LR027880_1_916

6. 5,6,7,8-tetrahydrofolate:NADP+ oxidoreductase (rxn12649_c0), EC 1.5.1.3
   2 H+ + 2 NADPH + Folate → 2 NADP + Tetrahydrofolate  (cytosol)
   Genes: LR027880_1_2650 or LR027880_1_916

7. 5,10-Methylenetetrahydrofolate:glycine hydroxymethyltransferase (rxn00692_c0), EC 2.1.2.1
   H2O + Glycine + 5-10-Methylenetetrahydrofolate ⇌ L-Serine + Tetrahydrofolate  (cytosol)
   Genes: LR027880_1_886

8. 5,10-methylenetetrahydromethanopterin:glycine hydroxymethyltransferase (rxn15964_c0), EC 2.1.2.1
   L-Serine + H4MPT → H2O + Glycine + 5,10-Methylenetetrahydromethanopterin  (cytosol)
   Genes: LR027880_1_886 Closed in the default model.

9. 5,6,7,8-Tetrahydrofolate:NAD+ oxidoreductase (rxn14120_c0), EC 1.5.1.3
   2 H+ + 2 NADH + Folate → 2 NAD + Tetrahydrofolate  (cytosol)
   Genes: LR027880_1_2650 or LR027880_1_916

10. 5,10-methylenetetrahydrofolate:NADP+ oxidoreductase (rxn00907_c0), EC 1.5.1.5
   NADP + 5-10-Methylenetetrahydrofolate ⇌ NADPH + 5-10-Methenyltetrahydrofolate  (cytosol)
   Genes: LR027880_1_1075

11. 5,10-Methenyltetrahydrofolate 5-hydrolase(decyclizing) (rxn01211_c0), EC 3.5.4.9
   H2O + 5-10-Methenyltetrahydrofolate ⇌ H+ + 10-Formyltetrahydrofolate  (cytosol)
   Genes: LR027880_1_1075

12. 5-methyltetrahydropteroyltri-L-glutamate:L-selenohomocysteine Se-methyltransferase (rxn16206_c0), EC 2.1.1.13
   5-Methyltetrahydropteroyltri-L-glutamate + Selenohomocysteine ⇌ Tetrahydropteroyltri-L-glutamate + Selenomethionine  (cytosol)
   Genes: LR027880_1_3071

Genes: LR027880_1_2650, LR027880_1_916, LR027880_1_886, LR027880_1_3071, LR027880_1_1075